426430.24 (emmamglass/PATHGENN): Amino sugar and nucleotide sugar metabolism
Organism: Staphylococcus aureus subsp. aureus str. Newman
17 reactions and 22 genes.
The model file names no subsystems; reactions are grouped by the subsystem or pathway that their identifiers have in BiGG, VMH, KEGG or MetaCyc, so a group may be only a fragment of its pathway.
The model names genes by KEGG entries, such as sac:SACOL1775. These are probably homologs, not this organism's own genes.

- N-Acetyl-beta-D-glucosamine + Protein N-pros-phosphohistidine ⇌ N-Acetyl-D-glucosamine 6-phosphate + Protein histidine in the cytosol. Protein-N(pai)-phosphohistidine:sugar N(pai)-phosphotransferase (EC 2.7.1.69), encoded by sac:SACOL1775.
- 2-acetamido-3-O-[(1R)-1-carboxylatoethyl]-2-deoxy-6-O-phosphonato-beta-D-glucopyranose + H2O ⇌ D-Lactate + N-Acetyl-D-glucosamine 6-phosphate in the cytosol. N-Acetylmuramate 6-Phosphate Hydro-Lyase (N-Acetyl-D-Glucosamine 6-Phosphate Forming) (EC 4.2.1.126), encoded by sah:SaurJH1_0181.
- H2O + N-Acetyl-D-glucosamine 6-phosphate ⇌ Acetate + D-Glucosamine phosphate in the cytosol. N-Acetyl-D-glucosamine-6-phosphate amidohydrolase (EC 3.5.1.25), encoded by sac:SACOL0761.
- D-Glucosamine phosphate + H2O ⇌ NH3 + 6-O-phosphonato-beta-D-fructofuranose in the cytosol. D-Glucosamine-6-Phosphate Aminohydrolase (Ketol Isomerizing) (EC 3.5.99.6), encoded by sbac:BVH56_02370 or sau:SA0527.
- D-Glucosamine phosphate ⇌ D-Glucosamine1-phosphate in the cytosol. Phosphoglucosamine Mutase (EC 5.4.2.10), encoded by sac:SACOL2151.
- Acetyl-CoA + D-Glucosamine1-phosphate → CoA + H+ + N-Acetyl-D-glucosamine1-phosphate in the cytosol. Glucosamine-1-Phosphate N-Acetyltransferase (EC 2.3.1.157), encoded by sam:MW0454.
- N-Acetyl-D-glucosamine1-phosphate + UTP ⇌ PPi + UDP-N-acetylglucosamine in the cytosol. Udp-N-Acetylglucosamine Diphosphorylase (EC 2.7.7.23), encoded by sam:MW0454 or pmq:PM3016_6624.
- UDP-N-acetylglucosamine → UDP-2-acetamido-2,6-dideoxy-beta-L-arabino-4-hexulose + H2O in the cytosol. Udp-N-Acetylglucosamine Hydro-Lyase (Inverting; Udp-2-Acetamido-2,6-Dideoxy-Beta-L-Arabino-Hexos-4-Ulose-Forming) (EC 4.2.1.115), encoded by sac:SACOL0140 or gah:GAH_01467.
- UDP-N-acetylglucosamine + Phosphoenolpyruvate → UDP-N-acetylglucosamine enolpyruvate + Phosphate in the cytosol. Phosphoenolpyruvate:Udp-N-Acetyl-D-Glucosamine 1-Carboxyvinyl-Transferase (EC 2.5.1.7), encoded by sau:SA1902 or sau:SA1926.
- NADP + UDP-MurNAc ⇌ NADPH + H+ + UDP-N-acetylglucosamine enolpyruvate in the cytosol. UDP-N-acetylmuramate:NADP+ oxidoreductase (EC 1.1.1.158, 1.3.1.98), encoded by sam:MW0700.
- UDP-MurNAc + NAD ⇌ NADH + H+ + UDP-N-acetylglucosamine enolpyruvate in the cytosol. UDP-N-acetylmuramate:NADP+ oxidoreductase (EC 1.1.1.158, 1.3.1.98), encoded by sam:MW0700.
- UDP-N-acetylglucosamine ⇌ UDP-N-acetyl-D-mannosamine in the cytosol. UDP-N-acetyl-D-glucosamine 2-epimerase (EC 5.1.3.14), encoded by aem:CK911_10465 or sah:SaurJH1_2185 or sauf:X998_0147.
- H2O + 2 NAD + UDP-N-acetyl-D-mannosamine ⇌ UDP-N-acetyl-D-mannosaminouronate + 2 NADH + 3 H+ in the cytosol. UDP-N-acetyl-D-mannosamine:NAD+ 1-oxidoreductase (EC 1.1.1.-, 1.1.1.336), encoded by sac:SACOL0150.
- N-Acetyl-D-glucosamine 6-phosphate ⇌ N-Acetylmannosamine 6-phosphate in the cytosol. N-Acetyl-D-glucosamine 6-phosphate 2-epimerase (EC 5.1.3.9), encoded by sar:SAR0315.
- N-Acetylmuramate + Protein N-pros-phosphohistidine ⇌ Protein histidine + 2-acetamido-3-O-[(1R)-1-carboxylatoethyl]-2-deoxy-6-O-phosphonato-beta-D-glucopyranose in the cytosol. Protein-N(pai)-phosphohistidine:sugar N(pai)-phosphotransferase (EC 2.7.1.69), encoded by vhl:BME96_14850 or sac:SACOL1457.
- 5-acetamido-3,5-dideoxy-D-glycero-beta-D-galacto-non-2-ulopyranosonate ⇌ N-Acetyl-D-mannosamine + Pyruvate in the cytosol. N-Acetylneuraminate pyruvate-lyase (N-acetyl-D-mannosamine-forming) (EC 4.1.3.3), encoded by sam:MW0292.
- UDP-L-Ara4FN + H+ + Undecaprenylphosphate ⇌ Undecaprenyl phosphate alpha-L-Ara4FN + UDP in the cytosol. Udp-4-Deoxy-4-Formamido-L-Arabinose:Undecaprenyl-Phosphate 4-Deoxy-4-Formamido-L-Arabinosyltransferase (EC 2.4.2.-, 2.7.8.30), encoded by dav:DESACE_07045.

Genes: sac:SACOL1775, sac:SACOL0140, gah:GAH_01467, sah:SaurJH1_0181, sbac:BVH56_02370, sau:SA0527, sac:SACOL0761, sac:SACOL2151, sam:MW0292, dav:DESACE_07045, sau:SA1902, sau:SA1926, sam:MW0454, pmq:PM3016_6624, sar:SAR0315, aem:CK911_10465, sah:SaurJH1_2185, sauf:X998_0147, vhl:BME96_14850, sac:SACOL1457, sac:SACOL0150, sam:MW0700